One subsystem of AGORA2 Lactobacillus iners LEAF 2052A d, a genome-scale metabolic model of Lactobacillus iners LEAF 2052A d, version 2.01: 5 reactions and 11 genes.
Reactions are grouped by the subsystem they have in other AGORA2 strains.

reaction | equation | compartment | EC | gene rule | PMID
tRNA uracil 4-sulfurtransferase | Adenylyl-[ThiS protein] + S-sulfanylcysteine-[IscS protein] + NADPH <=> AMP + HS-[IscS protein] + NADP+ + Thiocarboxy-[ThiS protein] | cytoplasm | - | 879302.3.59_15.peg | -
thiazole phosphate synthesis | ATP + L-cysteine + 1-deoxy-D-xylulose 5-phosphate + L-tyrosine => 4-Hydroxy-benzyl alcohol + 4-Methyl-5-(2-phosphoethyl)-thiazole + L-alanine + AMP + CO2 + H2O + H+ + Diphosphate | cytoplasm | - | unknown genes and (WP_006735191.1 or WP_006735188.1 or WP_006735802.1 or HMPREF9217_RS06200 or HMPREF9217_RS00355) and unknown genes | -
Thiamin Pyrophosphokinase (Ec 2.7.6.2) | ATP + Thiamin => AMP + H+ + Thiamine diphosphate | cytoplasm | 2.7.6.2 | HMPREF9217_RS00200 | -
thiaminase | H2O + Thiamin => 4-Amino-5-hydroxymethyl-2-methylpyrimidine + 4-Methyl-5-(2-hydroxyethyl)-thiazole + H+ | cytoplasm | 3.5.99.2 | WP_006735419.1 or HMPREF9217_RS01855 | -
thiamine-phosphate kinase | ATP + Thiamin monophosphate => ADP + Thiamine diphosphate | cytoplasm | 2.7.4.16 | G6Z82_RS03345 or HMPREF9217_RS04860 | -

Genes: 879302.3.59_15.peg, WP_006735191.1, WP_006735188.1, WP_006735802.1, HMPREF9217_RS06200, HMPREF9217_RS00355, HMPREF9217_RS00200, WP_006735419.1, HMPREF9217_RS01855, G6Z82_RS03345, HMPREF9217_RS04860

Subsystem: Thiamine metabolism